De Novo Triacylglycerol Biosynthesis TG(20:3(5Z,8Z,11Z)/14:0/20:3(8Z,11Z,14Z)) (SMP0160433)

Organism: Bos taurus
Category: Metabolite Pathway / Metabolic
Propagated by homology from SMP0034857

Reactions among these elements:
1. Dihydroxyacetone phosphate + NADH => Glycerol 3-phosphate + NAD; enzyme: Glycerol-3-phosphate dehydrogenase [NAD(+)], cytoplasmic (GPD1)
2. Meadoyl-CoA + Glycerol 3-phosphate => Coenzyme A + LysoPA(20:3(5Z,8Z,11Z)/0:0); enzyme: Glycerol-3-phosphate acyltransferase (GNPAT)
3. LysoPA(20:3(5Z,8Z,11Z)/0:0) + Tetradecanoyl-CoA  => Coenzyme A + PA(20:3(5Z,8Z,11Z)/14:0); enzyme: 1-Acyl-sn-glycerol-3-phosphate acyltransferase
4. PA(20:3(5Z,8Z,11Z)/14:0) + Water => DG(20:3(5Z,8Z,11Z)/14:0/0:0) + Phosphate; enzyme: Phosphatidate phosphatase
5. DG(20:3(5Z,8Z,11Z)/14:0/0:0) + Dihomo-γ-Linolenoyl-CoA => TG(20:3(5Z,8Z,11Z)/14:0/20:3(8Z,11Z,14Z)) + Coenzyme A; enzyme: Diacylglycerol O-acyltransferase

Proteins:
Glycerol-3-phosphate dehydrogenase [NAD(+)], cytoplasmic (GPD1, Q5EA88)

Metabolites:
Coenzyme A; DG(20:3(5Z,8Z,11Z)/14:0/0:0); Dihomo-γ-Linolenoyl-CoA; Dihydroxyacetone phosphate; Glycerol 3-phosphate; Hydrogen Ion; LysoPA(20:3(5Z,8Z,11Z)/0:0); Meadoyl-CoA; NAD; NADH; PA(20:3(5Z,8Z,11Z)/14:0); Phosphate; Tetradecanoyl-CoA ; TG(20:3(5Z,8Z,11Z)/14:0/20:3(8Z,11Z,14Z)); Water

Summary:
A triglyceride (TG, triacylglycerol, TAG, or triacylglyceride) is an ester derived from glycerol and three fatty acids. Triglycerides are the main constituents of body fat in humans and other animals, as well as vegetable fat. They are also present in the blood to enable the bidirectional transference of adipose fat and blood glucose from the liver, and are a major component of human skin oils. (Wikipedia) De novo biosynthesis of triglycerides is also known as the phosphatidic acid pathway, and it is mainly associated with the liver and adipose tissue. All membrane-localized enzymes are coloured dark green in the image. First, dihydroxyacetone phosphate (or glycerone phosphate) from glycolysis is used by the cytosolic enzyme glycerol-3-phosphate dehydrogenase [NAD(+)] to synthesize sn-glycerol 3-phosphate. Second, the mitochondrial outer membrane enzyme glycerol-3-phosphate acyltransferase esterifies an acyl-group to the sn-1 position of sn-glycerol 3-phosphate to form 1-acyl-sn-glycerol 3-phosphate (lysophosphatidic acid or LPA). The next three steps are localized to the endoplasmic reticulum membrane. The enzyme 1-acyl-sn-glycerol-3-phosphate acyltransferase converts LPA into phosphatidic acid (1,2-diacyl-sn-glycerol 3-phosphate) by esterifying an acyl-group to the sn-2 position of the glycerol backbone. Next, magnesium-dependent phosphatidate phosphatase catalyzes the conversion of phosphatidic acid into diacylglycerol. Last, the enzyme diacylglycerol O-acyltransferase synthesizes triacylglycerol from diacylglycerol and a fatty acyl-CoA.

References:
PMID 16305752, PMID 16276094, PMID 11860120, PMID 19393038, PMID 11827942, PMID 12077321